One subsystem of AGORA2 Salmonella enterica subsp enterica serovar Enteritidis str 607307 6, a genome-scale metabolic model of Salmonella enterica subsp enterica serovar Enteritidis str 607307 6, version 2.01: 9 reactions and 14 genes.

1. glutamate racemase, EC 5.1.1.3
   D-Glutamate ⇌ L-glutamate  (cytosol)
   Genes: 891413.3.1718.peg

2. L-Alanine Transaminase, EC 2.6.1.2
   2-Oxoglutarate + L-alanine ⇌ L-glutamate + Pyruvate  (cytosol)
   Genes: 891413.3.1016.peg

3. Glutamine Synthetase, EC 6.3.1.2
   ATP + L-glutamate + Ammonium → ADP + L-glutamine + H+ + phosphate  (cytosol)
   Genes: 891413.3.1860_18.peg

4. glutaminase, EC 1.4.1.13, 1.4.7.1, 3.5.1.2, 3.5.1.38, 4.3.3.6, 6.3.4.2, 6.3.5.2, 6.3.5.4, 6.3.5.5
   L-glutamine + H2O → L-glutamate + Ammonium  (cytosol)
   Genes: 891413.3.2423.peg

5. L-Glutamate:NADP+ oxidoreductase (transaminating), EC 1.4.1.13
   2 L-glutamate + NADP+ ⇌ 2-Oxoglutarate + L-glutamine + H+ + NADPH  (cytosol)
   Genes: (SEEE3076_RS43415 or SEEE3076_RS29785 or SEEE3076_RS43895) and SEEE3076_RS43900

6. 4-aminobutyrate transaminase, EC 2.6.1.19
   4-Aminobutanoate + 2-Oxoglutarate → L-glutamate + Succinic semialdehyde  (cytosol)
   Genes: SEEE3076_RS43015

7. glutamate synthase (NADH2), EC 1.4.1.13
   2-Oxoglutarate + L-glutamine + H+ + NADH → 2 L-glutamate + NAD+  (cytosol)
   Genes: 891413.3.1172_2.peg or 891413.3.4242_2.peg or 891413.3.4243_1.peg

8. 1-pyrroline-5-carboxylate dehydrogenase, EC 1.5.1.12
   1-Pyrroline-5-carboxylate + 2 H2O + NAD+ → L-glutamate + H+ + NADH  (cytosol)
   Genes: SEEE3076_RS41670 or SEEE3076_RS46690

9. 1-pyrroline-5-carboxylate dehydrogenase, EC 1.5.1.12
   L-Glutamate 5-semialdehyde + H2O + NAD+ → L-glutamate + 2 H+ + NADH  (cytosol)
   Genes: SEEE3076_RS41670 or SEEE3076_RS46690

Subsystem: Glutamate metabolism